AGORA2 Lactococcus lactis subsp cremoris SK11: Fatty acid oxidation
Organism: Lactococcus lactis subsp cremoris SK11
8 reactions and 5 genes.
Reactions are grouped by the subsystem they have in other AGORA2 strains.

reaction | equation | compartment | EC | gene rule | PMID
ACACT2r: acetyl-CoA C-acyltransferase (butanoyl-CoA) (r) | Acetyl-CoA + Butanoyl-CoA <-> 3-Oxohexanoyl-CoA + Coenzyme A | cytoplasm | 2.3.1.16 | LACR_RS09455 or LACR_RS08020 or LACR_RS08020 or LACR_RS09455 | -
ACACT3r: acetyl-CoA C-acyltransferase (hexanoyl-CoA) (r) | Acetyl-CoA + Hexanoyl-CoA (n-C6:0CoA) <-> 3-Oxooctanoyl-CoA + Coenzyme A | cytoplasm | 2.3.1.16 | LACR_RS08020 or LACR_RS09455 | -
ACACT4r: acetyl-CoA C-acyltransferase (octanoyl-CoA) (r) | Acetyl-CoA + Octanoyl-CoA (n-C8:0CoA) <-> 3-Oxodecanoyl-CoA + Coenzyme A | cytoplasm | 2.3.1.16 | LACR_RS08020 or LACR_RS09455 | -
ACACT5r: acetyl-CoA C-acyltransferase (decanoyl-CoA) (r) | Acetyl-CoA + Decanoyl-CoA (n-C10:0CoA) <-> 3-Oxododecanoyl-CoA + Coenzyme A | cytoplasm | 2.3.1.16 | LACR_RS08020 or LACR_RS09455 | -
ACACT6r: acetyl-CoA C-acyltransferase (dodecanoyl-CoA) (r) | Acetyl-CoA + Dodecanoyl-CoA (n-C12:0CoA) <-> 3-Oxotetradecanoyl-CoA + Coenzyme A | cytoplasm | 2.3.1.16 | LACR_RS08020 or LACR_RS09455 | -
ACACT7r: acetyl-CoA C-acyltransferase (tetradecanoyl-CoA) (r) | Acetyl-CoA + Tetradecanoyl-CoA (n-C14:0CoA) <-> 3-oxopalmitoyl-CoA(4-) + Coenzyme A | cytoplasm | 2.3.1.16 | LACR_RS08020 or LACR_RS09455 | -
ACOATA: Acetyl Coenzyme A Acp Transacylase | acyl carrier protein + Acetyl-CoA <-> Acetyl-ACP + Coenzyme A | cytoplasm | 2.3.1.38 | LACR_RS03940 and LACR_RS03920 | -
MCOATA: Malonyl Coenzyme A-Acp Transacylase | acyl carrier protein + Malonyl-CoA <-> Coenzyme A + Malonyl-[acyl-carrier protein] | cytoplasm | 2.3.1.85 | LACR_RS03930 | -